# Two-component system - Mannheimia haemolytica D174
KEGG pathway mhao02020
Organism: Mannheimia haemolytica D174 (Prokaryotes > Bacteria > other Gammaproteobacteria > Mannheimia)
Projected from a reference pathway through KEGG orthologs, so not all of it need apply to this organism.
Class: Environmental Information Processing > Signal transduction

[Interactions and regulation (reference wiring, genes placed by orthology)]
- Orthophosphate is linked to J451_01710 [phoR] (relation type not given).
- J451_01710 [phoR] activates J451_01715 [phoB] by phosphorylation.
- J451_01865 [cpxA] activates J451_01870 [cpxR] by phosphorylation.

[Genes]
- J451_01710: ATPase [K07636; EC 2.7.13.3]
- J451_01715: PhoB family transcriptional regulator [K07657]
- J451_01735: phosphate ABC transporter substrate-binding protein [K02040]
- J451_01865: hypothetical protein [K07640; EC 2.7.13.3]
- J451_01870: hypothetical protein [K07662]
- J451_08710: pentahemic
